A KEGG organism pathway
Organism: Salmonella enterica subsp. enterica serovar Typhimurium var. 5- CFSAN001921 (Prokaryotes > Bacteria > Enterobacteria > Salmonella)
Genes are placed on KEGG's reference pathway by orthology. The organism may not use every step.

Interactions and regulation (reference wiring, genes placed by orthology)
sopB activates 1-Phosphatidyl-1D-myo-inositol 5-phosphate.

Genes
CFSAN001921_03225: flagellin [K02406]
CFSAN001921_07270: flagellin [K02406]
CFSAN001921_02710: type III secretion system needle complex protein PrgI [K03221]
CFSAN001921_10115: type III secretion system needle protein SsaG [K03221]
fimA (CFSAN001921_14315): type-1 fimbrial protein subunit A [K07345]
CFSAN001921_15340: fimbrial protein [K07345]
sopB (CFSAN001921_11720): inositol phosphate phosphatase SopB [K13085; EC 3.1.3.78]
CFSAN001921_02665: pathogenicity island 1 effector protein SipA [K13284]
CFSAN001921_02650: pathogenicity island 1 effector protein SipB [K13285]
CFSAN001921_02655: pathogenicity island 1 effector protein SipC [K13286]
CFSAN001921_02660: cell invasion protein SipD [K13287]
CFSAN001921_02715: type III secretion system needle complex protein PrgJ [K22487]

This pathway is Shigellosis - Salmonella enterica subsp. enterica serovar Typhimurium var. 5- CFSAN001921.
KEGG pathway setc05131
Class: Human Diseases > Infectious disease: bacterial
